Exchange reaction in Saccharomyces cerevisiae S288C
Subsystem of The Consensus Genome-Scale Metabolic Model of Yeast (hongzhonglu/digital_cell_course), a genome-scale metabolic model of Saccharomyces cerevisiae S288C. It holds 273 reactions.

Boundary reactions, extracellular, leaves the system: (1->3)-beta-D-glucan; (R)-carnitine; (R)-lactate; (R)-mevalonate; (R)-pantothenate; (R,R)-2,3-butanediol; (S)-3-methyl-2-oxopentanoate; (S)-lactate; (S)-malate; 1-(sn-glycero-3-phospho)-1D-myo-inositol; 1-acylglycerophosphocholine; 2'-deoxyadenosine; 2'-deoxyguanosine; 2'-deoxyinosine; 2'-deoxyuridine; 2-isopropylmalate; 2-methylbutanal; 2-methylbutanol; 2-methylbutyl acetate; 2-oxoglutarate; 2-phenylethanol; 3-methylbutanal; 4-aminobenzoate; 5-aminolevulinate; 5-formyltetrahydrofolic acid; 7,8-diaminononanoate; 8-amino-7-oxononanoate; 9H-xanthine; acetaldehyde; acetate; adenine; adenosine 3',5'-bismonophosphate; adenosine; allantoate; allantoin; trehalose; alpha-D-glucosamine 6-phosphate; biotin; carbon dioxide; choline; citrate; cytidine; cytosine; D-arabinose; D-fructose; D-galactose; D-galacturonate; D-glucitol; D-mannose; D-ribose; D-xylose; decanoate; deoxycytidine; dTTP; episterol; ergosterol; ethanol; ethanolamine; ethyl acetate; fecosterol; FMN; folate; formate; fumarate; gamma-aminobutyrate; glutathione disulfide; glutathione; glycerol; L-glycine; glycolaldehyde; glyoxylate; guanine; guanosine; hexadecanal; hypoxanthine; indol-3-ylacetaldehyde; inosine; isoamyl acetate; isoamylol; isobutanol; isobutyl acetate; isobutyraldehyde; L-alanine; L-arabinitol; L-arabinose; L-arginine; L-asparagine; L-aspartate; L-cysteine; L-glucitol; L-glutamate; L-glutamine; L-histidine; L-homoserine; L-isoleucine; L-leucine; L-lysine; L-methionine; L-phenylalanine; L-proline; L-serine; L-sorbose; L-threonine; L-tryptophan; L-tyrosine; L-valine; lanosterol; laurate; maltose; myo-inositol; N,N'-diformyldityrosine; nicotinate; NMN; octanoate; ornithine; oxaloacetate; palmitate; palmitoleate; pectin; phenethyl acetate; phenylacetaldehyde; putrescine; pyridoxine; pyruvate; riboflavin; S-adenosyl-L-methionine; S-methyl-L-methionine; sn-glycero-3-phosphocholine; spermidine; spermine; stearate; succinate; sucrose; sulphite; taurine; TDP; thiamine; TMP; thymidine; tryptophol; uracil; urea; uridine; xanthosine; xylitol; zymosterol; 14-demethyllanosterol; ergosta-5,7,22,24(28)-tetraen-3beta-ol; butyrate; hexanoate.

Boundary reactions, extracellular, leaves the system: oleate; myristate; raffinose; melibiose; cysteamine; methanol; Ala-Gly; 3-oxalomalate(3-); 6-O-alpha-D-glucopyranosyl-D-fructofuranose; 5-dehydro-D-gluconate; D-tagatose; turanose; D-glucose 6-phosphate; alpha-maltotriose; D-glucose 1-phosphate; methyl alpha-D-glucopyranoside; D-Glucosamine; glycerone; Ala-Gln; Ala-Leu; Gly-Gln; Ala-His; Gly-Asn; Ala-Glu; Gly-Met; Ala-Asp; Gly-Glu; Ala-Thr; Met-Ala; L-citrulline; 2-aminobutanoate; choline phosphate; glycerol 1-phosphate; 2-phospho-D-glyceric acid; GMP; 3-phospho-serine; O-phosphonatooxy-D-serine(2-); diphosphate; triphosphate; phosphoenolpyruvate; N(omega)-phospho-L-arginine; carbamoyl phosphate; O-phosphoethanolamine; cysteamine S-phosphate; guanosine 2'-monophosphate; glycerol 2-phosphate(2-); 3'-GMP; 2-phosphoglycolate; 6-phospho-D-gluconate; D-mannose 6-phosphate; 2',3'-cyclic GMP; O(4)-phospho-L-tyrosine; O-phospho-L-threonine; 3-phosphonato-D-glycerate(3-); adenosine 2'-phosphate; 3'-AMP; 2',3'-cyclic AMP; D-mannose 1-phosphate; AMP; N(alpha)-acetyl-L-methionine; L-Methionine S-oxide; 3-sulfino-L-alanine; N-acetyl-L-cysteine; L-cysteate; 2-hydroxyethane-1-sulfonate; acetoacetate; N-acetyl-L-glutamate; UMP; CMP; thymidine 5'-monophosphate; thymidine 3'-monophosphate; cytidine 2'-phosphate; uridine 2'-phosphate; 3'-UMP; 2',3'-cyclic CMP; 2',3'-cyclic UMP; ethyl hexanoate; ethyl octanoate; ethyl butanoate; hexyl acetate; ethyl decanoate; propanal; propanol; methional; methionol; (4-hydroxyphenyl)acetaldehyde; tyrosol; tyrosyl acetate; methionyl acetate; propyl acetate; ethyl propionate; hydrogen sulfide; alkanesulfonate; taurocholate; ethyl (2S)-lactate; ethyl (2R)-lactate; diethyl succinate; monoethyl succinate; ethyl benzoate; ethyl pyruvate; benzyl acetate; ethyl isobutyrate; ethyl 2-methylbutyrate.

Boundary reactions, extracellular, both ways: ammonium; D-glucose; H+; iron(2+); oxygen; phosphate; potassium; sodium; sulphate; H2O; chloride; Cu2(+); Mn(2+); Zn(2+); Mg(2+); Ca(2+).

Boundary reactions, extracellular, closed by default: bicarbonate.

Boundary reactions, cytoplasm, leaves the system: biomass.

Boundary reactions, cytoplasm, closed by default: lipid backbone; lipid chain.